isoleucine synthesis in Arabidopsis thaliana
Subsystem of Arnold2014_WT_Cntl_Loopless_100140 (HAHerrmann/FluxSamplingCol0Fum2), a genome-scale metabolic model of Arabidopsis thaliana. It holds 6 reactions and 9 genes.

- Threonine -> Ammonia + 2-Oxobutanoate in the chloroplast. Thr dehydratase (EC 4.3.1.19), encoded by 4*(OMR1 [AT3G10050]).
- 2-Oxobutanoate + 2-(alpha-Hydroxyethyl)thiamine diphosphate -> ThPP, Thiamine pyrophosphate + 2-Aceto-2-hydroxybutanoate in the chloroplast. AL synthase (EC 2.2.1.6), encoded by 2*(CSR1 [AT3G48560]).
- 2-Aceto-2-hydroxybutanoate <-> (R)-3-Hydroxy-3-methyl-2-oxopentanoate in the chloroplast. Ketol-acid reductoisomerase (EC 1.1.1.86), encoded by AT3G58610.
- (R)-3-Hydroxy-3-methyl-2-oxopentanoate + H+, proton + Nicotinamide adenine dinucleotide phosphate - reduced -> Nicotinamide adenine dinucleotide phosphate + 2,3-Dihydroxy-3-methylpentanoate in the chloroplast. Ketol-acid reductoisomerase (EC 1.1.1.86), encoded by AT3G58610.
- 2,3-Dihydroxy-3-methylpentanoate -> H2O, water + 3-Methyl-2-oxopentanoate in the chloroplast. DH-acid dehydratase (EC 4.2.1.9), encoded by AT3G23940.
- Glutamate + 3-Methyl-2-oxopentanoate <-> alpha-Ketoglutarate, 2-Oxoglutarate + Isoleucine in the chloroplast. B.-chain-aa transaminase (EC 2.6.1.42), encoded by BCAT3 [AT3G49680] or BCAT-2 [AT1G10070] or ATBCAT-5 [AT5G65780].

Genes: 4*, OMR1, 2*, CSR1, AT3G58610, AT3G23940, BCAT3, BCAT-2, ATBCAT-5